One subsystem of allOutput (diCenzo-GC/S_meliloti_pSymA_swapping), a genome-scale metabolic model of an organism or community that the file does not name: 18 reactions and 8 genes.
The model file names no subsystems; reactions are grouped by the subsystem or pathway that their identifiers have in BiGG, VMH, KEGG or MetaCyc, so a group may be only a fragment of its pathway.

- Sedoheptulose7-phosphate => D-Glycero-D-manno-heptose7-phosphate in the cytosol. sedoheptulose 7-phosphate isomerase (EC 5.3.1.28), encoded by unknown gene.
- ATP + D-Glycero-D-manno-heptose7-phosphate => ADP + D-Glycero-D-manno-heptose1-7-bisphosphate in the cytosol. D-glycero-D-manno-heptose 7-phosphate kinase (EC 2.7.1.167), encoded by unknown gene.
- H2O + D-Glycero-D-manno-heptose1-7-bisphosphate => H+ + Phosphate + D-Glycero-D-manno-heptose1-phosphate in the cytosol. D-glycero-D-manno-heptose 1,7-bisphosphate phosphatase (EC 3.1.3.82), encoded by unknown gene.
- ATP + D-Glycero-D-manno-heptose1-phosphate => PPi + ADP-D-glycero-D-manno-heptose in the cytosol. D-glycero-D-manno-hepose 1-phosphate adenyltransferase (EC 2.7.7.70), encoded by unknown gene.
- ADP-D-glycero-D-manno-heptose => ADP-L-glycero-D-manno-heptose in the cytosol. ADP-D-glycero-D-manno-heptose 6-epimerase (EC 5.1.3.20), encoded by unknown gene.
- H2O + Phosphoenolpyruvate + D-Arabinose5-phosphate => H+ + Phosphate + 3-Deoxy-D-manno-octulosonate8-phosphate in the cytosol. 2-Dehydro-3-deoxy-D-octonate-8-phosphate (EC 2.5.1.55, 4.1.2.16), encoded by Annotation_Ak83.CDS.12059.
- H2O + 3-Deoxy-D-manno-octulosonate8-phosphate => H+ + Phosphate + KDO in the cytosol. 3-Deoxy-D-manno-octulosonate-8-phosphate 8-phosphohydrolase (EC 3.1.3.45), encoded by unknown gene.
- KDO + CTP => PPi + CMP-KDO in the cytosol. CTP:3-deoxy-D-manno-octulosonate cytidylyltransferase (EC 2.7.7.38), encoded by Annotation_Ak83.CDS.14361.
- CMP-KDO + Lipid IV(A) => CMP + KDO-lipid IV(A) in the cytosol. 3-deoxy-D-manno-octulosonic acid transferase (EC 2.4.99.12), encoded by unknown gene.
- CMP-KDO + KDO-lipid IV(A) => CMP + kdo2-lipid iva in the cytosol. 3-deoxy-D-manno-octulosonic acid transferase (EC 2.4.99.13), encoded by unknown gene.
- kdo2-lipid iva + Dodecanoyl-ACP => Lauroyl-KDO2-lipid IV(A) + ACP in the cytosol. Endotoxin Synthesis (lauroyl transferase) (EC 2.3.1.-, 2.3.1.241), encoded by Annotation_Ak83.CDS.12719.
- Lauroyl-KDO2-lipid IV(A) + Myristoyl-ACP => ACP + kdo2-lipid a in the cytosol. Endotoxin Synthesis (myristoyl transferase) (EC 2.3.1.-), encoded by unknown gene.
- HMA + UDP-N-acetylglucosamine => ACP + UDP-3-O-(beta-hydroxymyristoyl)-N-acetylglucosamine in the cytosol. 3 Hydroxytetradecanoly acyl carrier protein UDP N acetyl (EC 2.3.1.129), encoded by Annotation_Ak83.CDS.12126.
- H2O + UDP-3-O-(beta-hydroxymyristoyl)-N-acetylglucosamine <=> Acetate + UDP-3-O-(beta-hydroxymyristoyl)-D-glucosamine in the cytosol. UDP-3-O-acetylglucosamine deacetylase (EC 3.5.1.108), encoded by Annotation_Ak83.CDS.12954.
- HMA + UDP-3-O-(beta-hydroxymyristoyl)-D-glucosamine => H+ + UDP-2,3-bis(3-hydroxytetradecanoyl)glucosamine + ACP in the cytosol. UDP-3-O-(3-hydroxymyristoyl)glucosamine acyltransferase (EC 2.3.1.191), encoded by Annotation_Ak83.CDS.12124.
- H2O + UDP-2,3-bis(3-hydroxytetradecanoyl)glucosamine => UMP + Lipid X in the cytosol. UDP-2,3-bis(3-hydroxytetradecanoyl)glucosamine diphosphatase (EC 3.6.1.54), encoded by unknown gene.
- UDP-2,3-bis(3-hydroxytetradecanoyl)glucosamine + Lipid X <=> UDP + Lipid A disaccharide in the cytosol. UDP-2,3-bis(3-hydroxytetradecanoyl)-beta-D-glucosamine:2,3-bis-(3- (EC 2.4.1.182), encoded by Annotation_Ak83.CDS.12128.
- ATP + Lipid A disaccharide <=> ADP + Lipid IV(A) in the cytosol. ATP:2,3,2',3'-tetrakis(3-hydroxytetradecanoyl)-D-glucosaminyl-beta- (EC 2.7.1.130), encoded by Annotation_Ak83.CDS.11338.

Subsystem: Lipopolysaccharide biosynthesis